One subsystem of Streptococcus_pyogenes_M1_GAS_SEED_model (yw595/SEED), a genome-scale metabolic model of Streptococcus pyogenes M1 GAS: 4 reactions and 2 genes.
The model file names no subsystems; reactions are grouped by the subsystem or pathway that their identifiers have in BiGG, VMH, KEGG or MetaCyc, so a group may be only a fragment of its pathway.

1. Succinate-semialdehyde:NAD+ oxidoreductase, EC 1.2.1.24
   H2O + NAD + 4-Oxobutanoate ⇌ NADH + Succinate + 2 H+  (cytosol)
   Genes: peg.810

2. Succinate-semialdehyde:NADP+ oxidoreductase, EC 1.2.1.16, 1.2.1.79
   H2O + NADP + 4-Oxobutanoate ⇌ NADPH + Succinate + 2 H+  (cytosol)
   Genes: peg.810

3. L-Alanine:2-oxoglutarate aminotransferase, EC 2.6.1.2
   2-Oxoglutarate + L-Alanine ⇌ Pyruvate + L-Glutamate  (cytosol)
   Genes: GAPFILLING

4. L-Alanine:glyoxylate aminotransferase, EC 2.6.1.44
   L-Alanine + Glyoxalate ⇌ Pyruvate + Glycine  (cytosol)
   Genes: GAPFILLING

Subsystem: Alanine, aspartate and glutamate metabolism